ecKmarx_batch (ecModels, model): Terpenoid backbone biosynthesis
Organism: an organism that the file does not name
13 reactions and 9 genes.

reaction | equation | compartment | EC | gene rule | PMID
r_1059No1: (R)-Mevalonate:NADP+ oxidoreductase (CoA acylating) (No1) | 3-hydroxy-3-methylglutaryl-CoA + H+ + 2 NADPH + 0.000104167 prot_W0TEE1 -> (R)-mevalonate + CoA + 2 NADP(+) | cytoplasm | - | HMG1 | -
r_1060No1: ATP:(R)-mevalonate 5-phosphotransferase (No1) | (R)-mevalonate + ATP + 1.2684e-05 prot_W0T9Z2 -> (R)-5-phosphomevalonic acid + ADP + H+ | cytoplasm | - | ERG12 | -
r_1061No1: ATP:(R)-5-phosphomevalonate phosphotransferase (No1) | (R)-5-phosphomevalonic acid + ATP + 8.1699e-05 prot_W0T3G4 -> (R)-5-diphosphomevalonic acid + ADP | cytoplasm | - | ERG8 | -
r_1054No1: ATP:(R)-5-diphosphomevalonate carboxy-lyase (adding ATP; isopentenyl-diphosphate-forming); (No1) | (R)-5-diphosphomevalonic acid + ATP + 5.6689e-05 prot_W0T9D3 -> ADP + CO2 + isopentenyl diphosphate + phosphate | cytoplasm | - | MVD1 | -
r_1052: (2E,6E)-farnesyl-diphosphate:isopentenyl-diphosphate farnesyltranstransferase (adding 3 isopentenyl units) | farnesyl diphosphate + 3 H+ + 3 isopentenyl diphosphate -> 3 diphosphate + hexaprenyl diphosphate | cytoplasm | 2.5.1.83 | COQ1 | -
r_1053: geranylgeranyl-diphosphate:isopentenyl-diphosphate transferase (adding 2 isopentenyl units) | geranylgeranyl diphosphate + 3 H+ + 2 isopentenyl diphosphate -> 2 diphosphate + hexaprenyl diphosphate | cytoplasm | 2.5.1.82 | COQ1 | -
r_1055: Isopentenyl-diphosphate delta3-delta2-isomerase | isopentenyl diphosphate -> prenyl diphosphate | cytoplasm | 5.3.3.2 | IDI1 | -
r_1056: Dimethylallyl-diphosphate:isopentenyl-diphosphate dimethylallyltranstransferase | isopentenyl diphosphate + prenyl diphosphate -> diphosphate + geranyl diphosphate | cytoplasm | 2.5.1.1 | BTS1 or FPS1 | -
r_1057: Geranyl-diphosphate:isopentenyl-diphosphate geranyltrans-transferase | geranyl diphosphate + isopentenyl diphosphate -> diphosphate + farnesyl diphosphate | cytoplasm | 2.5.1.10 | BTS1 or FPS1 | -
r_1058: trans,trans-Farnesyl-diphosphate:isopentenyl-diphosphate farnesyltranstransferase | farnesyl diphosphate + isopentenyl diphosphate -> diphosphate + geranylgeranyl diphosphate | cytoplasm | 2.5.1.29 | BTS1 | -
r_1062: (2E,6E)-farnesyl-diphosphate:isopentenyl-diphosphate cistransferase (adding 8 isopentenyl units) | farnesyl diphosphate + 8 isopentenyl diphosphate -> di-trans,poly-cis-Undecaprenyl diphosphate + 8 diphosphate | cytoplasm | 2.5.1.31 | NUS1 | -
r_1062_REV: (2E,6E)-farnesyl-diphosphate:isopentenyl-diphosphate cistransferase (adding 8 isopentenyl units) (reversible) | di-trans,poly-cis-Undecaprenyl diphosphate + 8 diphosphate -> farnesyl diphosphate + 8 isopentenyl diphosphate | cytoplasm | 2.5.1.31 | NUS1 | -
r_1055_REV: Isopentenyl-diphosphate delta3-delta2-isomerase (reversible) | prenyl diphosphate -> isopentenyl diphosphate | cytoplasm | 5.3.3.2 | IDI1 | -